ecYeast7 (DD-DeCaF/model): Transport (part 11 of 28)
Organism: Saccharomyces cerevisiae S288C
4824 reactions and 133 genes.
The model file names no subsystems; reactions are grouped by the subsystem or pathway that their identifiers have in BiGG, VMH, KEGG or MetaCyc, so a group may be only a fragment of its pathway.

reaction | equation | compartment | EC | gene rule | PMID
arm_r_2535 | diglyceride (1-18:1, 2-18:1) [endoplasmic reticulum membrane] + CDP-choline [endoplasmic reticulum membrane] => pmet_r_2535 [cytoplasm] | several | - | - | -
r_2535No1 | pmet_r_2535 [cytoplasm] + 5.21159e-05 prot_P22140 [cytoplasm] => H+ [endoplasmic reticulum membrane] + CMP [endoplasmic reticulum membrane] + phosphatidylcholine (1-18:1, 2-18:1) [endoplasmic reticulum membrane] | several | - | - | -
r_2963No1 | 2.01288e-05 prot_P40345 [cytoplasm] + diglyceride (1-16:1, 2-16:1) [endoplasmic reticulum membrane] + phosphatidylcholine (1-18:1, 2-18:1) [endoplasmic reticulum membrane] => triglyceride (1-16:1, 2-16:1, 3-18:1) [endoplasmic reticulum membrane] + 1-acylglycerophosphocholine (18:1) [endoplasmic reticulum membrane] | several | - | - | -
r_2987_REVNo1 | 2.01288e-05 prot_P40345 [cytoplasm] + triglyceride (1-16:0, 2-18:1, 3-18:1) [endoplasmic reticulum membrane] + 1-acylglycerophosphocholine (18:1) [endoplasmic reticulum membrane] => diglyceride (1-16:0, 2-18:1) [endoplasmic reticulum membrane] + phosphatidylcholine (1-18:1, 2-18:1) [endoplasmic reticulum membrane] | several | - | - | -
r_2983No1 | 2.01288e-05 prot_P40345 [cytoplasm] + diglyceride (1-16:0, 2-18:1) [endoplasmic reticulum membrane] + phosphatidylcholine (1-18:1, 2-16:1) [endoplasmic reticulum membrane] => triglyceride (1-16:0, 2-18:1, 3-16:1) [endoplasmic reticulum membrane] + 1-acylglycerophosphocholine (18:1) [endoplasmic reticulum membrane] | several | - | - | -
r_2995_REVNo1 | 2.01288e-05 prot_P40345 [cytoplasm] + triglyceride (1-16:1, 2-18:1, 3-18:1) [endoplasmic reticulum membrane] + 1-acylglycerophosphocholine (18:1) [endoplasmic reticulum membrane] => diglyceride (1-16:1, 2-18:1) [endoplasmic reticulum membrane] + phosphatidylcholine (1-18:1, 2-18:1) [endoplasmic reticulum membrane] | several | - | - | -
r_2991No1 | 2.01288e-05 prot_P40345 [cytoplasm] + diglyceride (1-16:1, 2-18:1) [endoplasmic reticulum membrane] + phosphatidylcholine (1-18:1, 2-16:1) [endoplasmic reticulum membrane] => triglyceride (1-16:1, 2-18:1, 3-16:1) [endoplasmic reticulum membrane] + 1-acylglycerophosphocholine (18:1) [endoplasmic reticulum membrane] | several | - | - | -
r_3003_REVNo1 | 2.01288e-05 prot_P40345 [cytoplasm] + triglyceride (1-18:0, 2-18:1, 3-18:1) [endoplasmic reticulum membrane] + 1-acylglycerophosphocholine (18:1) [endoplasmic reticulum membrane] => diglyceride (1-18:0, 2-18:1) [endoplasmic reticulum membrane] + phosphatidylcholine (1-18:1, 2-18:1) [endoplasmic reticulum membrane] | several | - | - | -
r_2998No1 | 2.01288e-05 prot_P40345 [cytoplasm] + diglyceride (1-18:0, 2-18:1) [endoplasmic reticulum membrane] + phosphatidylcholine (1-18:0, 2-16:1) [endoplasmic reticulum membrane] => triglyceride (1-18:0, 2-18:1, 3-16:1) [endoplasmic reticulum membrane] + 1-acylglycerophosphocholine (18:0) [endoplasmic reticulum membrane] | several | - | - | -
r_3006_REVNo1 | 2.01288e-05 prot_P40345 [cytoplasm] + triglyceride (1-18:1, 2-18:1, 3-16:1) [endoplasmic reticulum membrane] + 1-acylglycerophosphocholine (18:0) [endoplasmic reticulum membrane] => diglyceride (1-18:1, 2-18:1) [endoplasmic reticulum membrane] + phosphatidylcholine (1-18:0, 2-16:1) [endoplasmic reticulum membrane] | several | - | - | -
r_2940No1 | 2.01288e-05 prot_P40345 [cytoplasm] + diglyceride (1-18:1, 2-18:1) [endoplasmic reticulum membrane] + phosphatidylethanolamine (1-16:0, 2-16:1) [endoplasmic reticulum membrane] => triglyceride (1-18:1, 2-18:1, 3-16:1) [endoplasmic reticulum membrane] + 1-acylglycerophosphoethanolamine (16:0) [endoplasmic reticulum membrane] | several | - | - | -
r_2941_REVNo1 | 2.01288e-05 prot_P40345 [cytoplasm] + triglyceride (1-18:1, 2-18:1, 3-16:1) [endoplasmic reticulum membrane] + 1-acylglycerophosphoethanolamine (16:1) [endoplasmic reticulum membrane] => diglyceride (1-18:1, 2-18:1) [endoplasmic reticulum membrane] + phosphatidylethanolamine (1-16:1, 2-16:1) [endoplasmic reticulum membrane] | several | - | - | -
r_2941No1 | 2.01288e-05 prot_P40345 [cytoplasm] + diglyceride (1-18:1, 2-18:1) [endoplasmic reticulum membrane] + phosphatidylethanolamine (1-16:1, 2-16:1) [endoplasmic reticulum membrane] => triglyceride (1-18:1, 2-18:1, 3-16:1) [endoplasmic reticulum membrane] + 1-acylglycerophosphoethanolamine (16:1) [endoplasmic reticulum membrane] | several | - | - | -
r_2942_REVNo1 | 2.01288e-05 prot_P40345 [cytoplasm] + triglyceride (1-18:1, 2-18:1, 3-16:1) [endoplasmic reticulum membrane] + 1-acylglycerophosphoethanolamine (18:0) [endoplasmic reticulum membrane] => diglyceride (1-18:1, 2-18:1) [endoplasmic reticulum membrane] + phosphatidylethanolamine (1-18:0, 2-16:1) [endoplasmic reticulum membrane] | several | - | - | -
r_2942No1 | 2.01288e-05 prot_P40345 [cytoplasm] + diglyceride (1-18:1, 2-18:1) [endoplasmic reticulum membrane] + phosphatidylethanolamine (1-18:0, 2-16:1) [endoplasmic reticulum membrane] => triglyceride (1-18:1, 2-18:1, 3-16:1) [endoplasmic reticulum membrane] + 1-acylglycerophosphoethanolamine (18:0) [endoplasmic reticulum membrane] | several | - | - | -
r_2943_REVNo1 | 2.01288e-05 prot_P40345 [cytoplasm] + triglyceride (1-18:1, 2-18:1, 3-16:1) [endoplasmic reticulum membrane] + 1-acylglycerophosphoethanolamine (18:1) [endoplasmic reticulum membrane] => diglyceride (1-18:1, 2-18:1) [endoplasmic reticulum membrane] + phosphatidylethanolamine (1-18:1, 2-16:1) [endoplasmic reticulum membrane] | several | - | - | -
r_2943No1 | 2.01288e-05 prot_P40345 [cytoplasm] + diglyceride (1-18:1, 2-18:1) [endoplasmic reticulum membrane] + phosphatidylethanolamine (1-18:1, 2-16:1) [endoplasmic reticulum membrane] => triglyceride (1-18:1, 2-18:1, 3-16:1) [endoplasmic reticulum membrane] + 1-acylglycerophosphoethanolamine (18:1) [endoplasmic reticulum membrane] | several | - | - | -
r_3004_REVNo1 | 2.01288e-05 prot_P40345 [cytoplasm] + triglyceride (1-18:1, 2-18:1, 3-16:1) [endoplasmic reticulum membrane] + 1-acylglycerophosphocholine (16:0) [endoplasmic reticulum membrane] => diglyceride (1-18:1, 2-18:1) [endoplasmic reticulum membrane] + phosphatidylcholine (1-16:0, 2-16:1) [endoplasmic reticulum membrane] | several | - | - | -
r_2944No1 | 2.01288e-05 prot_P40345 [cytoplasm] + diglyceride (1-18:1, 2-18:1) [endoplasmic reticulum membrane] + phosphatidylethanolamine (1-16:0, 2-18:1) [endoplasmic reticulum membrane] => triglyceride (1-18:1, 2-18:1, 3-18:1) [endoplasmic reticulum membrane] + 1-acylglycerophosphoethanolamine (16:0) [endoplasmic reticulum membrane] | several | - | - | -
r_2947_REVNo1 | 2.01288e-05 prot_P40345 [cytoplasm] + triglyceride (1-18:1, 2-18:1, 3-18:1) [endoplasmic reticulum membrane] + 1-acylglycerophosphoethanolamine (18:1) [endoplasmic reticulum membrane] => diglyceride (1-18:1, 2-18:1) [endoplasmic reticulum membrane] + phosphatidylethanolamine (1-18:1, 2-18:1) [endoplasmic reticulum membrane] | several | - | - | -
r_2945No1 | 2.01288e-05 prot_P40345 [cytoplasm] + diglyceride (1-18:1, 2-18:1) [endoplasmic reticulum membrane] + phosphatidylethanolamine (1-16:1, 2-18:1) [endoplasmic reticulum membrane] => triglyceride (1-18:1, 2-18:1, 3-18:1) [endoplasmic reticulum membrane] + 1-acylglycerophosphoethanolamine (16:1) [endoplasmic reticulum membrane] | several | - | - | -
r_3008_REVNo1 | 2.01288e-05 prot_P40345 [cytoplasm] + triglyceride (1-18:1, 2-18:1, 3-18:1) [endoplasmic reticulum membrane] + 1-acylglycerophosphocholine (16:0) [endoplasmic reticulum membrane] => diglyceride (1-18:1, 2-18:1) [endoplasmic reticulum membrane] + phosphatidylcholine (1-16:0, 2-18:1) [endoplasmic reticulum membrane] | several | - | - | -
r_2946No1 | 2.01288e-05 prot_P40345 [cytoplasm] + diglyceride (1-18:1, 2-18:1) [endoplasmic reticulum membrane] + phosphatidylethanolamine (1-18:0, 2-18:1) [endoplasmic reticulum membrane] => triglyceride (1-18:1, 2-18:1, 3-18:1) [endoplasmic reticulum membrane] + 1-acylglycerophosphoethanolamine (18:0) [endoplasmic reticulum membrane] | several | - | - | -
r_3009_REVNo1 | 2.01288e-05 prot_P40345 [cytoplasm] + triglyceride (1-18:1, 2-18:1, 3-18:1) [endoplasmic reticulum membrane] + 1-acylglycerophosphocholine (16:1) [endoplasmic reticulum membrane] => diglyceride (1-18:1, 2-18:1) [endoplasmic reticulum membrane] + phosphatidylcholine (1-16:1, 2-18:1) [endoplasmic reticulum membrane] | several | - | - | -
r_3004No1 | 2.01288e-05 prot_P40345 [cytoplasm] + diglyceride (1-18:1, 2-18:1) [endoplasmic reticulum membrane] + phosphatidylcholine (1-16:0, 2-16:1) [endoplasmic reticulum membrane] => triglyceride (1-18:1, 2-18:1, 3-16:1) [endoplasmic reticulum membrane] + 1-acylglycerophosphocholine (16:0) [endoplasmic reticulum membrane] | several | - | - | -
r_3007_REVNo1 | 2.01288e-05 prot_P40345 [cytoplasm] + triglyceride (1-18:1, 2-18:1, 3-16:1) [endoplasmic reticulum membrane] + 1-acylglycerophosphocholine (18:1) [endoplasmic reticulum membrane] => diglyceride (1-18:1, 2-18:1) [endoplasmic reticulum membrane] + phosphatidylcholine (1-18:1, 2-16:1) [endoplasmic reticulum membrane] | several | - | - | -
r_3005No1 | 2.01288e-05 prot_P40345 [cytoplasm] + diglyceride (1-18:1, 2-18:1) [endoplasmic reticulum membrane] + phosphatidylcholine (1-16:1, 2-16:1) [endoplasmic reticulum membrane] => triglyceride (1-18:1, 2-18:1, 3-16:1) [endoplasmic reticulum membrane] + 1-acylglycerophosphocholine (16:1) [endoplasmic reticulum membrane] | several | - | - | -
r_3006No1 | 2.01288e-05 prot_P40345 [cytoplasm] + diglyceride (1-18:1, 2-18:1) [endoplasmic reticulum membrane] + phosphatidylcholine (1-18:0, 2-16:1) [endoplasmic reticulum membrane] => triglyceride (1-18:1, 2-18:1, 3-16:1) [endoplasmic reticulum membrane] + 1-acylglycerophosphocholine (18:0) [endoplasmic reticulum membrane] | several | - | - | -
r_3010_REVNo1 | 2.01288e-05 prot_P40345 [cytoplasm] + triglyceride (1-18:1, 2-18:1, 3-18:1) [endoplasmic reticulum membrane] + 1-acylglycerophosphocholine (18:0) [endoplasmic reticulum membrane] => diglyceride (1-18:1, 2-18:1) [endoplasmic reticulum membrane] + phosphatidylcholine (1-18:0, 2-18:1) [endoplasmic reticulum membrane] | several | - | - | -
r_3007No1 | 2.01288e-05 prot_P40345 [cytoplasm] + diglyceride (1-18:1, 2-18:1) [endoplasmic reticulum membrane] + phosphatidylcholine (1-18:1, 2-16:1) [endoplasmic reticulum membrane] => triglyceride (1-18:1, 2-18:1, 3-16:1) [endoplasmic reticulum membrane] + 1-acylglycerophosphocholine (18:1) [endoplasmic reticulum membrane] | several | - | - | -
r_3011_REVNo1 | 2.01288e-05 prot_P40345 [cytoplasm] + triglyceride (1-18:1, 2-18:1, 3-18:1) [endoplasmic reticulum membrane] + 1-acylglycerophosphocholine (18:1) [endoplasmic reticulum membrane] => diglyceride (1-18:1, 2-18:1) [endoplasmic reticulum membrane] + phosphatidylcholine (1-18:1, 2-18:1) [endoplasmic reticulum membrane] | several | - | - | -
r_3008No1 | 2.01288e-05 prot_P40345 [cytoplasm] + diglyceride (1-18:1, 2-18:1) [endoplasmic reticulum membrane] + phosphatidylcholine (1-16:0, 2-18:1) [endoplasmic reticulum membrane] => triglyceride (1-18:1, 2-18:1, 3-18:1) [endoplasmic reticulum membrane] + 1-acylglycerophosphocholine (16:0) [endoplasmic reticulum membrane] | several | - | - | -
r_3009No1 | 2.01288e-05 prot_P40345 [cytoplasm] + diglyceride (1-18:1, 2-18:1) [endoplasmic reticulum membrane] + phosphatidylcholine (1-16:1, 2-18:1) [endoplasmic reticulum membrane] => triglyceride (1-18:1, 2-18:1, 3-18:1) [endoplasmic reticulum membrane] + 1-acylglycerophosphocholine (16:1) [endoplasmic reticulum membrane] | several | - | - | -
r_3010No1 | 2.01288e-05 prot_P40345 [cytoplasm] + diglyceride (1-18:1, 2-18:1) [endoplasmic reticulum membrane] + phosphatidylcholine (1-18:0, 2-18:1) [endoplasmic reticulum membrane] => triglyceride (1-18:1, 2-18:1, 3-18:1) [endoplasmic reticulum membrane] + 1-acylglycerophosphocholine (18:0) [endoplasmic reticulum membrane] | several | - | - | -
r_3011No1 | 2.01288e-05 prot_P40345 [cytoplasm] + diglyceride (1-18:1, 2-18:1) [endoplasmic reticulum membrane] + phosphatidylcholine (1-18:1, 2-18:1) [endoplasmic reticulum membrane] => triglyceride (1-18:1, 2-18:1, 3-18:1) [endoplasmic reticulum membrane] + 1-acylglycerophosphocholine (18:1) [endoplasmic reticulum membrane] | several | - | - | -
r_2971No1 | 2.01288e-05 prot_P40345 [cytoplasm] + diglyceride (1-18:0, 2-16:1) [endoplasmic reticulum membrane] + phosphatidylcholine (1-18:1, 2-18:1) [endoplasmic reticulum membrane] => triglyceride (1-18:0, 2-16:1, 3-18:1) [endoplasmic reticulum membrane] + 1-acylglycerophosphocholine (18:1) [endoplasmic reticulum membrane] | several | - | - | -
r_2979No1 | 2.01288e-05 prot_P40345 [cytoplasm] + diglyceride (1-18:1, 2-16:1) [endoplasmic reticulum membrane] + phosphatidylcholine (1-18:1, 2-18:1) [endoplasmic reticulum membrane] => triglyceride (1-18:1, 2-16:1, 3-18:1) [endoplasmic reticulum membrane] + 1-acylglycerophosphocholine (18:1) [endoplasmic reticulum membrane] | several | - | - | -
r_2987No1 | 2.01288e-05 prot_P40345 [cytoplasm] + diglyceride (1-16:0, 2-18:1) [endoplasmic reticulum membrane] + phosphatidylcholine (1-18:1, 2-18:1) [endoplasmic reticulum membrane] => triglyceride (1-16:0, 2-18:1, 3-18:1) [endoplasmic reticulum membrane] + 1-acylglycerophosphocholine (18:1) [endoplasmic reticulum membrane] | several | - | - | -
r_2995No1 | 2.01288e-05 prot_P40345 [cytoplasm] + diglyceride (1-16:1, 2-18:1) [endoplasmic reticulum membrane] + phosphatidylcholine (1-18:1, 2-18:1) [endoplasmic reticulum membrane] => triglyceride (1-16:1, 2-18:1, 3-18:1) [endoplasmic reticulum membrane] + 1-acylglycerophosphocholine (18:1) [endoplasmic reticulum membrane] | several | - | - | -
r_3003No1 | 2.01288e-05 prot_P40345 [cytoplasm] + diglyceride (1-18:0, 2-18:1) [endoplasmic reticulum membrane] + phosphatidylcholine (1-18:1, 2-18:1) [endoplasmic reticulum membrane] => triglyceride (1-18:0, 2-18:1, 3-18:1) [endoplasmic reticulum membrane] + 1-acylglycerophosphocholine (18:1) [endoplasmic reticulum membrane] | several | - | - | -
r_3029No1 | 0.000155792 prot_Q04958 [cytoplasm] + H2O [endoplasmic reticulum membrane] + phosphatidylcholine (1-18:1, 2-18:1) [endoplasmic reticulum membrane] => H+ [endoplasmic reticulum membrane] + oleate [endoplasmic reticulum membrane] + 1-acylglycerophosphocholine (18:1) [endoplasmic reticulum membrane] | several | - | - | -
r_2986No1 | 2.01288e-05 prot_P40345 [cytoplasm] + diglyceride (1-16:0, 2-18:1) [endoplasmic reticulum membrane] + phosphatidylcholine (1-18:0, 2-18:1) [endoplasmic reticulum membrane] => triglyceride (1-16:0, 2-18:1, 3-18:1) [endoplasmic reticulum membrane] + 1-acylglycerophosphocholine (18:0) [endoplasmic reticulum membrane] | several | - | - | -
r_2994No1 | 2.01288e-05 prot_P40345 [cytoplasm] + diglyceride (1-16:1, 2-18:1) [endoplasmic reticulum membrane] + phosphatidylcholine (1-18:0, 2-18:1) [endoplasmic reticulum membrane] => triglyceride (1-16:1, 2-18:1, 3-18:1) [endoplasmic reticulum membrane] + 1-acylglycerophosphocholine (18:0) [endoplasmic reticulum membrane] | several | - | - | -
r_3002No1 | 2.01288e-05 prot_P40345 [cytoplasm] + diglyceride (1-18:0, 2-18:1) [endoplasmic reticulum membrane] + phosphatidylcholine (1-18:0, 2-18:1) [endoplasmic reticulum membrane] => triglyceride (1-18:0, 2-18:1, 3-18:1) [endoplasmic reticulum membrane] + 1-acylglycerophosphocholine (18:0) [endoplasmic reticulum membrane] | several | - | - | -
r_3028No1 | 0.000155792 prot_Q04958 [cytoplasm] + H2O [endoplasmic reticulum membrane] + phosphatidylcholine (1-18:0, 2-18:1) [endoplasmic reticulum membrane] => H+ [endoplasmic reticulum membrane] + oleate [endoplasmic reticulum membrane] + 1-acylglycerophosphocholine (18:0) [endoplasmic reticulum membrane] | several | - | - | -
r_2999No1 | 2.01288e-05 prot_P40345 [cytoplasm] + diglyceride (1-18:0, 2-18:1) [endoplasmic reticulum membrane] + phosphatidylcholine (1-18:1, 2-16:1) [endoplasmic reticulum membrane] => triglyceride (1-18:0, 2-18:1, 3-16:1) [endoplasmic reticulum membrane] + 1-acylglycerophosphocholine (18:1) [endoplasmic reticulum membrane] | several | - | - | -
r_3025No1 | 0.000155792 prot_Q04958 [cytoplasm] + H2O [endoplasmic reticulum membrane] + phosphatidylcholine (1-18:1, 2-16:1) [endoplasmic reticulum membrane] => H+ [endoplasmic reticulum membrane] + palmitoleate [endoplasmic reticulum membrane] + 1-acylglycerophosphocholine (18:1) [endoplasmic reticulum membrane] | several | - | - | -
r_2993No1 | 2.01288e-05 prot_P40345 [cytoplasm] + diglyceride (1-16:1, 2-18:1) [endoplasmic reticulum membrane] + phosphatidylcholine (1-16:1, 2-18:1) [endoplasmic reticulum membrane] => triglyceride (1-16:1, 2-18:1, 3-18:1) [endoplasmic reticulum membrane] + 1-acylglycerophosphocholine (16:1) [endoplasmic reticulum membrane] | several | - | - | -
r_3001No1 | 2.01288e-05 prot_P40345 [cytoplasm] + diglyceride (1-18:0, 2-18:1) [endoplasmic reticulum membrane] + phosphatidylcholine (1-16:1, 2-18:1) [endoplasmic reticulum membrane] => triglyceride (1-18:0, 2-18:1, 3-18:1) [endoplasmic reticulum membrane] + 1-acylglycerophosphocholine (16:1) [endoplasmic reticulum membrane] | several | - | - | -
r_3027No1 | 0.000155792 prot_Q04958 [cytoplasm] + H2O [endoplasmic reticulum membrane] + phosphatidylcholine (1-16:1, 2-18:1) [endoplasmic reticulum membrane] => H+ [endoplasmic reticulum membrane] + oleate [endoplasmic reticulum membrane] + 1-acylglycerophosphocholine (16:1) [endoplasmic reticulum membrane] | several | - | - | -
1-acylglycerophosphoethanolamine (18:0) transport, ER membrane-lipid particle | 1-acylglycerophosphoethanolamine (18:0) [endoplasmic reticulum membrane] => 1-acylglycerophosphoethanolamine (18:0) [lipid particle] | several | - | - | -
1-acylglycerophosphoethanolamine (18:0) transport, ER membrane-lipid particle (reversible) | 1-acylglycerophosphoethanolamine (18:0) [lipid particle] => 1-acylglycerophosphoethanolamine (18:0) [endoplasmic reticulum membrane] | several | - | - | -
r_3314No1 | 5.17277e-08 prot_P40308 [cytoplasm] + oleoyl-CoA [lipid particle] + 1-acylglycerophosphoethanolamine (18:0) [lipid particle] => CoA [lipid particle] + phosphatidylethanolamine (1-18:0, 2-18:1) [lipid particle] | several | - | - | -
r_3330No1 | 5.17277e-08 prot_P36165 [cytoplasm] + H2O [lipid particle] + phosphatidylethanolamine (1-18:0, 2-18:1) [lipid particle] => H+ [lipid particle] + oleate [lipid particle] + 1-acylglycerophosphoethanolamine (18:0) [lipid particle] | several | - | - | -
r_2984No1 | 2.01288e-05 prot_P40345 [cytoplasm] + diglyceride (1-16:0, 2-18:1) [endoplasmic reticulum membrane] + phosphatidylcholine (1-16:0, 2-18:1) [endoplasmic reticulum membrane] => triglyceride (1-16:0, 2-18:1, 3-18:1) [endoplasmic reticulum membrane] + 1-acylglycerophosphocholine (16:0) [endoplasmic reticulum membrane] | several | - | - | -
r_2992No1 | 2.01288e-05 prot_P40345 [cytoplasm] + diglyceride (1-16:1, 2-18:1) [endoplasmic reticulum membrane] + phosphatidylcholine (1-16:0, 2-18:1) [endoplasmic reticulum membrane] => triglyceride (1-16:1, 2-18:1, 3-18:1) [endoplasmic reticulum membrane] + 1-acylglycerophosphocholine (16:0) [endoplasmic reticulum membrane] | several | - | - | -
r_3000No1 | 2.01288e-05 prot_P40345 [cytoplasm] + diglyceride (1-18:0, 2-18:1) [endoplasmic reticulum membrane] + phosphatidylcholine (1-16:0, 2-18:1) [endoplasmic reticulum membrane] => triglyceride (1-18:0, 2-18:1, 3-18:1) [endoplasmic reticulum membrane] + 1-acylglycerophosphocholine (16:0) [endoplasmic reticulum membrane] | several | - | - | -
r_3026No1 | 0.000155792 prot_Q04958 [cytoplasm] + H2O [endoplasmic reticulum membrane] + phosphatidylcholine (1-16:0, 2-18:1) [endoplasmic reticulum membrane] => H+ [endoplasmic reticulum membrane] + oleate [endoplasmic reticulum membrane] + 1-acylglycerophosphocholine (16:0) [endoplasmic reticulum membrane] | several | - | - | -
1-acylglycerophosphoethanolamine (16:1) transport, ER membrane-lipid particle | 1-acylglycerophosphoethanolamine (16:1) [endoplasmic reticulum membrane] => 1-acylglycerophosphoethanolamine (16:1) [lipid particle] | several | - | - | -
1-acylglycerophosphoethanolamine (16:1) transport, ER membrane-lipid particle (reversible) | 1-acylglycerophosphoethanolamine (16:1) [lipid particle] => 1-acylglycerophosphoethanolamine (16:1) [endoplasmic reticulum membrane] | several | - | - | -
r_3313No1 | 5.17277e-08 prot_P40308 [cytoplasm] + oleoyl-CoA [lipid particle] + 1-acylglycerophosphoethanolamine (16:1) [lipid particle] => CoA [lipid particle] + phosphatidylethanolamine (1-16:1, 2-18:1) [lipid particle] | several | - | - | -
r_3329No1 | 5.17277e-08 prot_P36165 [cytoplasm] + H2O [lipid particle] + phosphatidylethanolamine (1-16:1, 2-18:1) [lipid particle] => H+ [lipid particle] + oleate [lipid particle] + 1-acylglycerophosphoethanolamine (16:1) [lipid particle] | several | - | - | -
1-acylglycerophosphoethanolamine (16:0) transport, ER membrane-lipid particle | 1-acylglycerophosphoethanolamine (16:0) [endoplasmic reticulum membrane] => 1-acylglycerophosphoethanolamine (16:0) [lipid particle] | several | - | - | -
1-acylglycerophosphoethanolamine (16:0) transport, ER membrane-lipid particle (reversible) | 1-acylglycerophosphoethanolamine (16:0) [lipid particle] => 1-acylglycerophosphoethanolamine (16:0) [endoplasmic reticulum membrane] | several | - | - | -
r_3312No1 | 5.17277e-08 prot_P40308 [cytoplasm] + oleoyl-CoA [lipid particle] + 1-acylglycerophosphoethanolamine (16:0) [lipid particle] => CoA [lipid particle] + phosphatidylethanolamine (1-16:0, 2-18:1) [lipid particle] | several | - | - | -
r_3328No1 | 5.17277e-08 prot_P36165 [cytoplasm] + H2O [lipid particle] + phosphatidylethanolamine (1-16:0, 2-18:1) [lipid particle] => H+ [lipid particle] + oleate [lipid particle] + 1-acylglycerophosphoethanolamine (16:0) [lipid particle] | several | - | - | -
r_3022No1 | 0.000155792 prot_Q04958 [cytoplasm] + H2O [endoplasmic reticulum membrane] + phosphatidylcholine (1-16:0, 2-16:1) [endoplasmic reticulum membrane] => H+ [endoplasmic reticulum membrane] + palmitoleate [endoplasmic reticulum membrane] + 1-acylglycerophosphocholine (16:0) [endoplasmic reticulum membrane] | several | - | - | -
1-acylglycerophosphoethanolamine (18:1) transport, ER membrane-lipid particle | 1-acylglycerophosphoethanolamine (18:1) [endoplasmic reticulum membrane] => 1-acylglycerophosphoethanolamine (18:1) [lipid particle] | several | - | - | -
1-acylglycerophosphoethanolamine (18:1) transport, ER membrane-lipid particle (reversible) | 1-acylglycerophosphoethanolamine (18:1) [lipid particle] => 1-acylglycerophosphoethanolamine (18:1) [endoplasmic reticulum membrane] | several | - | - | -
r_3315No1 | 5.17277e-08 prot_P40308 [cytoplasm] + oleoyl-CoA [lipid particle] + 1-acylglycerophosphoethanolamine (18:1) [lipid particle] => CoA [lipid particle] + phosphatidylethanolamine (1-18:1, 2-18:1) [lipid particle] | several | - | - | -
r_3331No1 | 5.17277e-08 prot_P36165 [cytoplasm] + H2O [lipid particle] + phosphatidylethanolamine (1-18:1, 2-18:1) [lipid particle] => H+ [lipid particle] + oleate [lipid particle] + 1-acylglycerophosphoethanolamine (18:1) [lipid particle] | several | - | - | -
r_3024No1 | 0.000155792 prot_Q04958 [cytoplasm] + H2O [endoplasmic reticulum membrane] + phosphatidylcholine (1-18:0, 2-16:1) [endoplasmic reticulum membrane] => H+ [endoplasmic reticulum membrane] + palmitoleate [endoplasmic reticulum membrane] + 1-acylglycerophosphocholine (18:0) [endoplasmic reticulum membrane] | several | - | - | -
r_2535No2 | pmet_r_2535 [cytoplasm] + 5.21159e-05 prot_Q3E808 [cytoplasm] => H+ [endoplasmic reticulum membrane] + CMP [endoplasmic reticulum membrane] + phosphatidylcholine (1-18:1, 2-18:1) [endoplasmic reticulum membrane] | several | - | - | -
r_3023No1 | 0.000155792 prot_Q04958 [cytoplasm] + H2O [endoplasmic reticulum membrane] + phosphatidylcholine (1-16:1, 2-16:1) [endoplasmic reticulum membrane] => H+ [endoplasmic reticulum membrane] + palmitoleate [endoplasmic reticulum membrane] + 1-acylglycerophosphocholine (16:1) [endoplasmic reticulum membrane] | several | - | - | -
r_2534No2 | pmet_r_2534 [cytoplasm] + 5.21159e-05 prot_Q3E808 [cytoplasm] => H+ [endoplasmic reticulum membrane] + CMP [endoplasmic reticulum membrane] + phosphatidylcholine (1-18:0, 2-18:1) [endoplasmic reticulum membrane] | several | - | - | -
r_3040No1 | 0.000155792 prot_P39105 [cytoplasm] + H2O [cell envelope] + phosphatidylcholine (1-18:0, 2-18:1) [cell envelope] => H+ [cell envelope] + 1-acylglycerophosphocholine (18:0) [cell envelope] + oleate [cell envelope] | several | - | - | -
r_3044No1 | 0.000155792 prot_P39105 [cytoplasm] + H2O [cell envelope] + 1-acylglycerophosphocholine (18:0) [cell envelope] => H+ [cell envelope] + sn-glycero-3-phosphocholine [cell envelope] + stearate [cell envelope] | several | - | - | -
sn-glycero-3-phosphocholine transport, cell envelope-cytoplasm | sn-glycero-3-phosphocholine [cell envelope] => sn-glycero-3-phosphocholine [cytoplasm] | several | - | - | -
glycero-3-phosphocholine transport (reversible) | sn-glycero-3-phosphocholine [cytoplasm] => sn-glycero-3-phosphocholine [extracellular] | several | - | GIT1 | -
glycero-3-phosphocholine transport | sn-glycero-3-phosphocholine [extracellular] => sn-glycero-3-phosphocholine [cytoplasm] | several | - | GIT1 | -
sn-glycero-3-phosphocholine transport, ER membrane-cytoplasm (reversible) | sn-glycero-3-phosphocholine [cytoplasm] => sn-glycero-3-phosphocholine [endoplasmic reticulum membrane] | several | - | - | -
sn-glycero-3-phosphocholine transport, ER membrane-cytoplasm | sn-glycero-3-phosphocholine [endoplasmic reticulum membrane] => sn-glycero-3-phosphocholine [cytoplasm] | several | - | - | -
sn-glycero-3-phosphocholine transport, cell envelope-cytoplasm (reversible) | sn-glycero-3-phosphocholine [cytoplasm] => sn-glycero-3-phosphocholine [cell envelope] | several | - | - | -
r_3110No1 | 1.58912e-06 prot_P36126 [cytoplasm] + H2O [cell envelope] + phosphatidylcholine (1-18:0, 2-18:1) [cell envelope] => choline [cell envelope] + H+ [cell envelope] + phosphatidate (1-18:0, 2-18:1) [cell envelope] | several | - | - | -
choline transport | choline [cell envelope] => choline [cytoplasm] | several | - | - | -
choline transport (reversible) | choline [cytoplasm] => choline [cell envelope] | several | - | - | -
r_0273No1 | 0.000108932 prot_P20485 [cell envelope] + ATP [cytoplasm] + choline [cytoplasm] => ADP [cytoplasm] + choline phosphate [cytoplasm] + H+ [cytoplasm] | several | - | - | -
r_0274No1 | 8.34168e-06 prot_P13259 [cell envelope] + choline phosphate [cytoplasm] + CTP [cytoplasm] + H+ [cytoplasm] => CDP-choline [cytoplasm] + diphosphate [cytoplasm] | several | - | - | -
CDP-choline transport, cytoplasm-ER membrane | CDP-choline [cytoplasm] => CDP-choline [endoplasmic reticulum membrane] | several | - | - | -
CDP-choline transport, cytoplasm-ER membrane (reversible) | CDP-choline [endoplasmic reticulum membrane] => CDP-choline [cytoplasm] | several | - | - | -
r_2626No1 | 2.01288e-05 prot_Q06510 [cytoplasm] + monolysocardiolipin (2-16:1, 3-16:0, 4-16:1) [mitochondrial membrane] + phosphatidylcholine (1-18:0, 2-18:1) [mitochondrial membrane] => cardiolipin (1-18:1, 2-16:1, 3-16:0, 4-16:1) [mitochondrial membrane] + 1-acylglycerophosphocholine (18:0) [mitochondrial membrane] | several | - | - | -
r_2611No1 | 1.72533e-06 prot_P53264 [cytoplasm] + H2O [mitochondrial membrane] + cardiolipin (1-18:1, 2-16:1, 3-16:0, 4-16:1) [mitochondrial membrane] => H+ [mitochondrial membrane] + palmitate [mitochondrial membrane] + monolysocardiolipin (1-18:1, 2-16:1, 4-16:1) [mitochondrial membrane] | several | - | - | -
r_2764No1 | 2.01288e-05 prot_Q06510 [cytoplasm] + monolysocardiolipin (1-18:1, 2-16:1, 4-16:1) [mitochondrial membrane] + phosphatidylcholine (1-16:0, 2-16:1) [mitochondrial membrane] => cardiolipin (1-18:1, 2-16:1, 3-16:1, 4-16:1) [mitochondrial membrane] + 1-acylglycerophosphocholine (16:0) [mitochondrial membrane] | several | - | - | -
r_2632_REVNo1 | 2.01288e-05 prot_Q06510 [cytoplasm] + cardiolipin (1-18:1, 2-16:1, 3-16:1, 4-16:1) [mitochondrial membrane] + 1-acylglycerophosphocholine (16:0) [mitochondrial membrane] => monolysocardiolipin (2-16:1, 3-16:1, 4-16:1) [mitochondrial membrane] + phosphatidylcholine (1-16:0, 2-18:1) [mitochondrial membrane] | several | - | - | -
r_2628No1 | 2.01288e-05 prot_Q06510 [cytoplasm] + monolysocardiolipin (2-16:1, 3-16:1, 4-16:1) [mitochondrial membrane] + phosphatidylcholine (1-16:0, 2-16:1) [mitochondrial membrane] => cardiolipin (1-16:1, 2-16:1, 3-16:1, 4-16:1) [mitochondrial membrane] + 1-acylglycerophosphocholine (16:0) [mitochondrial membrane] | several | - | - | -
r_2628_REVNo1 | 2.01288e-05 prot_Q06510 [cytoplasm] + cardiolipin (1-16:1, 2-16:1, 3-16:1, 4-16:1) [mitochondrial membrane] + 1-acylglycerophosphocholine (16:0) [mitochondrial membrane] => monolysocardiolipin (2-16:1, 3-16:1, 4-16:1) [mitochondrial membrane] + phosphatidylcholine (1-16:0, 2-16:1) [mitochondrial membrane] | several | - | - | -
r_2629No1 | 2.01288e-05 prot_Q06510 [cytoplasm] + monolysocardiolipin (2-16:1, 3-16:1, 4-16:1) [mitochondrial membrane] + phosphatidylcholine (1-16:1, 2-16:1) [mitochondrial membrane] => cardiolipin (1-16:1, 2-16:1, 3-16:1, 4-16:1) [mitochondrial membrane] + 1-acylglycerophosphocholine (16:1) [mitochondrial membrane] | several | - | - | -
r_2629_REVNo1 | 2.01288e-05 prot_Q06510 [cytoplasm] + cardiolipin (1-16:1, 2-16:1, 3-16:1, 4-16:1) [mitochondrial membrane] + 1-acylglycerophosphocholine (16:1) [mitochondrial membrane] => monolysocardiolipin (2-16:1, 3-16:1, 4-16:1) [mitochondrial membrane] + phosphatidylcholine (1-16:1, 2-16:1) [mitochondrial membrane] | several | - | - | -
r_2630No1 | 2.01288e-05 prot_Q06510 [cytoplasm] + monolysocardiolipin (2-16:1, 3-16:1, 4-16:1) [mitochondrial membrane] + phosphatidylcholine (1-18:0, 2-16:1) [mitochondrial membrane] => cardiolipin (1-16:1, 2-16:1, 3-16:1, 4-16:1) [mitochondrial membrane] + 1-acylglycerophosphocholine (18:0) [mitochondrial membrane] | several | - | - | -
r_2630_REVNo1 | 2.01288e-05 prot_Q06510 [cytoplasm] + cardiolipin (1-16:1, 2-16:1, 3-16:1, 4-16:1) [mitochondrial membrane] + 1-acylglycerophosphocholine (18:0) [mitochondrial membrane] => monolysocardiolipin (2-16:1, 3-16:1, 4-16:1) [mitochondrial membrane] + phosphatidylcholine (1-18:0, 2-16:1) [mitochondrial membrane] | several | - | - | -
r_2631No1 | 2.01288e-05 prot_Q06510 [cytoplasm] + monolysocardiolipin (2-16:1, 3-16:1, 4-16:1) [mitochondrial membrane] + phosphatidylcholine (1-18:1, 2-16:1) [mitochondrial membrane] => cardiolipin (1-16:1, 2-16:1, 3-16:1, 4-16:1) [mitochondrial membrane] + 1-acylglycerophosphocholine (18:1) [mitochondrial membrane] | several | - | - | -
r_2631_REVNo1 | 2.01288e-05 prot_Q06510 [cytoplasm] + cardiolipin (1-16:1, 2-16:1, 3-16:1, 4-16:1) [mitochondrial membrane] + 1-acylglycerophosphocholine (18:1) [mitochondrial membrane] => monolysocardiolipin (2-16:1, 3-16:1, 4-16:1) [mitochondrial membrane] + phosphatidylcholine (1-18:1, 2-16:1) [mitochondrial membrane] | several | - | - | -
r_2632No1 | 2.01288e-05 prot_Q06510 [cytoplasm] + monolysocardiolipin (2-16:1, 3-16:1, 4-16:1) [mitochondrial membrane] + phosphatidylcholine (1-16:0, 2-18:1) [mitochondrial membrane] => cardiolipin (1-18:1, 2-16:1, 3-16:1, 4-16:1) [mitochondrial membrane] + 1-acylglycerophosphocholine (16:0) [mitochondrial membrane] | several | - | - | -
r_2633_REVNo1 | 2.01288e-05 prot_Q06510 [cytoplasm] + cardiolipin (1-18:1, 2-16:1, 3-16:1, 4-16:1) [mitochondrial membrane] + 1-acylglycerophosphocholine (16:1) [mitochondrial membrane] => monolysocardiolipin (2-16:1, 3-16:1, 4-16:1) [mitochondrial membrane] + phosphatidylcholine (1-16:1, 2-18:1) [mitochondrial membrane] | several | - | - | -
r_2633No1 | 2.01288e-05 prot_Q06510 [cytoplasm] + monolysocardiolipin (2-16:1, 3-16:1, 4-16:1) [mitochondrial membrane] + phosphatidylcholine (1-16:1, 2-18:1) [mitochondrial membrane] => cardiolipin (1-18:1, 2-16:1, 3-16:1, 4-16:1) [mitochondrial membrane] + 1-acylglycerophosphocholine (16:1) [mitochondrial membrane] | several | - | - | -
r_2634_REVNo1 | 2.01288e-05 prot_Q06510 [cytoplasm] + cardiolipin (1-18:1, 2-16:1, 3-16:1, 4-16:1) [mitochondrial membrane] + 1-acylglycerophosphocholine (18:0) [mitochondrial membrane] => monolysocardiolipin (2-16:1, 3-16:1, 4-16:1) [mitochondrial membrane] + phosphatidylcholine (1-18:0, 2-18:1) [mitochondrial membrane] | several | - | - | -
r_2634No1 | 2.01288e-05 prot_Q06510 [cytoplasm] + monolysocardiolipin (2-16:1, 3-16:1, 4-16:1) [mitochondrial membrane] + phosphatidylcholine (1-18:0, 2-18:1) [mitochondrial membrane] => cardiolipin (1-18:1, 2-16:1, 3-16:1, 4-16:1) [mitochondrial membrane] + 1-acylglycerophosphocholine (18:0) [mitochondrial membrane] | several | - | - | -
r_2635_REVNo1 | 2.01288e-05 prot_Q06510 [cytoplasm] + cardiolipin (1-18:1, 2-16:1, 3-16:1, 4-16:1) [mitochondrial membrane] + 1-acylglycerophosphocholine (18:1) [mitochondrial membrane] => monolysocardiolipin (2-16:1, 3-16:1, 4-16:1) [mitochondrial membrane] + phosphatidylcholine (1-18:1, 2-18:1) [mitochondrial membrane] | several | - | - | -
r_2635No1 | 2.01288e-05 prot_Q06510 [cytoplasm] + monolysocardiolipin (2-16:1, 3-16:1, 4-16:1) [mitochondrial membrane] + phosphatidylcholine (1-18:1, 2-18:1) [mitochondrial membrane] => cardiolipin (1-18:1, 2-16:1, 3-16:1, 4-16:1) [mitochondrial membrane] + 1-acylglycerophosphocholine (18:1) [mitochondrial membrane] | several | - | - | -
r_2764_REVNo1 | 2.01288e-05 prot_Q06510 [cytoplasm] + cardiolipin (1-18:1, 2-16:1, 3-16:1, 4-16:1) [mitochondrial membrane] + 1-acylglycerophosphocholine (16:0) [mitochondrial membrane] => monolysocardiolipin (1-18:1, 2-16:1, 4-16:1) [mitochondrial membrane] + phosphatidylcholine (1-16:0, 2-16:1) [mitochondrial membrane] | several | - | - | -
r_2765No1 | 2.01288e-05 prot_Q06510 [cytoplasm] + monolysocardiolipin (1-18:1, 2-16:1, 4-16:1) [mitochondrial membrane] + phosphatidylcholine (1-16:1, 2-16:1) [mitochondrial membrane] => cardiolipin (1-18:1, 2-16:1, 3-16:1, 4-16:1) [mitochondrial membrane] + 1-acylglycerophosphocholine (16:1) [mitochondrial membrane] | several | - | - | -
r_2765_REVNo1 | 2.01288e-05 prot_Q06510 [cytoplasm] + cardiolipin (1-18:1, 2-16:1, 3-16:1, 4-16:1) [mitochondrial membrane] + 1-acylglycerophosphocholine (16:1) [mitochondrial membrane] => monolysocardiolipin (1-18:1, 2-16:1, 4-16:1) [mitochondrial membrane] + phosphatidylcholine (1-16:1, 2-16:1) [mitochondrial membrane] | several | - | - | -
r_2766No1 | 2.01288e-05 prot_Q06510 [cytoplasm] + monolysocardiolipin (1-18:1, 2-16:1, 4-16:1) [mitochondrial membrane] + phosphatidylcholine (1-18:0, 2-16:1) [mitochondrial membrane] => cardiolipin (1-18:1, 2-16:1, 3-16:1, 4-16:1) [mitochondrial membrane] + 1-acylglycerophosphocholine (18:0) [mitochondrial membrane] | several | - | - | -
r_2766_REVNo1 | 2.01288e-05 prot_Q06510 [cytoplasm] + cardiolipin (1-18:1, 2-16:1, 3-16:1, 4-16:1) [mitochondrial membrane] + 1-acylglycerophosphocholine (18:0) [mitochondrial membrane] => monolysocardiolipin (1-18:1, 2-16:1, 4-16:1) [mitochondrial membrane] + phosphatidylcholine (1-18:0, 2-16:1) [mitochondrial membrane] | several | - | - | -
r_2767No1 | 2.01288e-05 prot_Q06510 [cytoplasm] + monolysocardiolipin (1-18:1, 2-16:1, 4-16:1) [mitochondrial membrane] + phosphatidylcholine (1-18:1, 2-16:1) [mitochondrial membrane] => cardiolipin (1-18:1, 2-16:1, 3-16:1, 4-16:1) [mitochondrial membrane] + 1-acylglycerophosphocholine (18:1) [mitochondrial membrane] | several | - | - | -
r_2767_REVNo1 | 2.01288e-05 prot_Q06510 [cytoplasm] + cardiolipin (1-18:1, 2-16:1, 3-16:1, 4-16:1) [mitochondrial membrane] + 1-acylglycerophosphocholine (18:1) [mitochondrial membrane] => monolysocardiolipin (1-18:1, 2-16:1, 4-16:1) [mitochondrial membrane] + phosphatidylcholine (1-18:1, 2-16:1) [mitochondrial membrane] | several | - | - | -
r_2768No1 | 2.01288e-05 prot_Q06510 [cytoplasm] + monolysocardiolipin (1-18:1, 2-16:1, 4-16:1) [mitochondrial membrane] + phosphatidylcholine (1-16:0, 2-18:1) [mitochondrial membrane] => cardiolipin (1-18:1, 2-16:1, 3-18:1, 4-16:1) [mitochondrial membrane] + 1-acylglycerophosphocholine (16:0) [mitochondrial membrane] | several | - | - | -
r_2648_REVNo1 | 2.01288e-05 prot_Q06510 [cytoplasm] + cardiolipin (1-18:1, 2-16:1, 3-18:1, 4-16:1) [mitochondrial membrane] + 1-acylglycerophosphocholine (16:0) [mitochondrial membrane] => monolysocardiolipin (2-16:1, 3-18:1, 4-16:1) [mitochondrial membrane] + phosphatidylcholine (1-16:0, 2-18:1) [mitochondrial membrane] | several | - | - | -
r_2644No1 | 2.01288e-05 prot_Q06510 [cytoplasm] + monolysocardiolipin (2-16:1, 3-18:1, 4-16:1) [mitochondrial membrane] + phosphatidylcholine (1-16:0, 2-16:1) [mitochondrial membrane] => cardiolipin (1-16:1, 2-16:1, 3-18:1, 4-16:1) [mitochondrial membrane] + 1-acylglycerophosphocholine (16:0) [mitochondrial membrane] | several | - | - | -
r_2644_REVNo1 | 2.01288e-05 prot_Q06510 [cytoplasm] + cardiolipin (1-16:1, 2-16:1, 3-18:1, 4-16:1) [mitochondrial membrane] + 1-acylglycerophosphocholine (16:0) [mitochondrial membrane] => monolysocardiolipin (2-16:1, 3-18:1, 4-16:1) [mitochondrial membrane] + phosphatidylcholine (1-16:0, 2-16:1) [mitochondrial membrane] | several | - | - | -
r_2645No1 | 2.01288e-05 prot_Q06510 [cytoplasm] + monolysocardiolipin (2-16:1, 3-18:1, 4-16:1) [mitochondrial membrane] + phosphatidylcholine (1-16:1, 2-16:1) [mitochondrial membrane] => cardiolipin (1-16:1, 2-16:1, 3-18:1, 4-16:1) [mitochondrial membrane] + 1-acylglycerophosphocholine (16:1) [mitochondrial membrane] | several | - | - | -
r_2645_REVNo1 | 2.01288e-05 prot_Q06510 [cytoplasm] + cardiolipin (1-16:1, 2-16:1, 3-18:1, 4-16:1) [mitochondrial membrane] + 1-acylglycerophosphocholine (16:1) [mitochondrial membrane] => monolysocardiolipin (2-16:1, 3-18:1, 4-16:1) [mitochondrial membrane] + phosphatidylcholine (1-16:1, 2-16:1) [mitochondrial membrane] | several | - | - | -